KBase model GCF_001636015.1: Synthesis and degradation of ketone bodies
Organism: Moraxella ovis
3 reactions and 4 genes.
The model file names no subsystems; reactions are grouped by the subsystem or pathway that their identifiers have in BiGG, VMH, KEGG or MetaCyc, so a group may be only a fragment of its pathway.

1. (R)-3-Hydroxybutanoate:NAD+ oxidoreductase (rxn00992_c0), EC 1.1.1.30
   NAD + (R)-3-Hydroxybutanoate ⇌ NADH + H+ + Acetoacetate  (cytosol)
   Genes: MOVS_RS05495
   KEGG R01361

2. succinyl-CoA:acetoacetate CoA-transferase (rxn00290_c0), EC 2.8.3.5
   Succinyl-CoA + Acetoacetate ⇌ Succinate + Acetoacetyl-CoA  (cytosol)
   Genes: MOVS_RS05485 or MOVS_RS05490
   KEGG R00410

3. (S)-3-hydroxy-3-methylglutaryl-CoA acetoacetate-lyase (acetyl-CoA-forming) (rxn00991_c0), EC 4.1.3.4
   HMG-CoA ⇌ Acetyl-CoA + Acetoacetate  (cytosol)
   Genes: MOVS_RS10635
   KEGG R01360

Genes: MOVS_RS05485, MOVS_RS05490, MOVS_RS05495, MOVS_RS10635